Pyruvate metabolism in Staphylococcus epidermidis NIH05001
Subsystem of AGORA2 Staphylococcus epidermidis NIH05001, a genome-scale metabolic model of Staphylococcus epidermidis NIH05001, version 2.01. It holds 27 reactions and 47 genes.

reaction | equation | compartment | EC | gene rule | PMID
aldehyde dehydrogenase (aminoacetaldehyde, nad[c]) | Aminoacetaldehyde + H2O + NAD+ <-> Glycine + 2 H+ + NADH | cytosol | 1.2.1.3 | HMPREF9973_RS12215 or EQW00_RS04095 or WP_002469543.1 or HMPREF9973_RS08345 or WP_002456688.1 or EQW00_RS04705 | -
Acyl-CoA hydrolase | Acyl coenzyme A + H2O <-> R total + CoA + 2 H+ | cytosol | - | HMPREF9973_RS12415 | -
acetoin dehydrogenase | (R)-Acetoin + NAD+ -> Diacetyl + H+ + NADH | cytosol | 1.1.1.5 | HMPREF9973_RS01070 | -
(R)-Acetoin racemase | (R)-Acetoin <-> (S)-Acetoin | cytosol | - | rpe or HMPREF9973_RS11260 | -
2-Oxogluterate synthase | CO2 + NADH + Succinyl-CoA -> 2-Oxoglutarate + CoA + NAD+ | cytosol | 1.2.4.2, 1.8.1.4, 2.3.1.61 | HMPREF9973_RS02585 or HMPREF9973_RS02590 | -
alcohol dehydrogenase (glycerol) | D-Glyceraldehyde + H+ + NADH <-> Glycerol + NAD+ | cytosol | 1.1.1.1 | HMPREF9973_RS05615 or WP_000857159.1 or WP_002484496.1 or HMPREF9973_RS11915 or HMPREF9973_RS07740 | -
Dihydroxyacetone phosphotransferase | glycerone + Phosphoenolpyruvate -> Dihydroxyacetone phosphate + Pyruvate | cytosol | 2.7.1.121 | HMPREF9973_RS10340 or HMPREF9973_RS10340 or HMPREF9973_RS10335 or HMPREF9973_RS10330 | -
2-aceto-2-hydroxybutanoate synthase | 2-Oxobutanoate + H+ + Pyruvate -> (S)-2-Aceto-2-hydroxybutanoate + CO2 | cytosol | 2.2.1.6 | alsS or EQW00_RS04440 | -
D-Lactate Dehydrogenase | D-lactate + NAD+ <-> H+ + NADH + Pyruvate | cytosol | 1.1.1.28 | (HMPREF9973_RS05260 or HMPREF9973_RS0112895) or (HMPREF9973_RS05260 or HMPREF9973_RS0112895) | -
pyruvate formate lyase | CoA + Pyruvate -> Acetyl-CoA + Formate | cytosol | 2.3.1.54 | HMPREF9973_RS10230 or HMPREF9973_RS10235 | -
acetaldehyde dehydrogenase (acetylating) | Acetaldehyde + CoA + NAD+ <-> Acetyl-CoA + H+ + NADH | cytosol | 1.2.1.10 | HMPREF9973_RS05615 | -
Acetyl-CoA:carbon-dioxide ligase (ADP-forming) | Acetyl-CoA + Carboxybiotin-carboxyl-carrier protein -> Holocarboxylase (biotin covalent bound to Lys residue of apoC) + Malonyl-CoA | cytosol | 6.4.1.2 | HMPREF9973_RS07840 and HMPREF9973_RS07845 | -
phosphotransacetylase | Acetyl-CoA + phosphate <-> Acetyl phosphate + CoA | cytosol | 2.3.1.8 | pta or HMPREF9973_RS01980 | -
acetate kinase | Acetate + ATP <-> Acetyl phosphate + ADP | cytosol | 2.7.2.1 | EQW00_RS05755 or HMPREF9973_RS07785 | -
acylphosphatase (2) | Acetyl phosphate + H2O -> Acetate + H+ + phosphate | cytosol | 3.6.1.7 | HMPREF9973_RS02635 | -
Pyrophosphate:acetate phosphotransferase | Acetate + Diphosphate -> Acetyl phosphate + phosphate | cytosol | - | HMPREF9973_RS10300 or WP_000036757.1 or HMPREF9973_RS07710 or WP_002484654.1 | -
pyruvate oxidase | H2O + Pyruvate + Ubiquinone-8 -> Acetate + CO2 + Ubiquinol-8 | cytosol | 1.2.2.2 | HMPREF9973_RS04965 or HMPREF9973_RS04965 | -
pyruvate decarboxylase | H+ + Pyruvate -> Acetaldehyde + CO2 | cytosol | 4.1.1.1 | (HMPREF9973_RS02695 or EQW00_RS01655) or (EQW00_RS01655 or HMPREF9973_RS02695) | -
pyruvate oxidase | H+ + O2 + phosphate + Pyruvate -> Acetyl phosphate + CO2 + Hydrogen peroxide | cytosol | 1.2.3.3 | EQW00_RS02175 | -
D-Lactate dehydrogenase irreversible | 2 Ferricytochrome c + D-lactate -> 2 Ferrocytochrome C + 2 H+ + Pyruvate | cytosol | 1.1.2.4, 1.1.2.5 | HMPREF9973_RS0112895 or HMPREF9973_RS05260 | -
Lactaldehyde Dehydrogenase | H2O + (S)-lactaldehyde + NAD+ -> 2 H+ + L-lactate + NADH | cytosol | 1.2.1.22 | HMPREF9973_RS05250 or HMPREF9973_RS05230 | -
S lactate acetaldehyde lyase formate forming | L-lactate -> Acetaldehyde + Formate | cytosol | - | HMPREF9973_RS08270 | -
L-Lactate dehydrogenase, irreversible | 2 Ferricytochrome c + L-lactate -> 2 Ferrocytochrome C + 2 H+ + Pyruvate | cytosol | - | EQW00_RS01975 or HMPREF9973_RS04780 | -
L-Lactate dehydrogenase (ubiquinone) | L-lactate + Ubiquinone-8 -> Pyruvate + Ubiquinol-8 | cytosol | 1.1.2.3 | EQW00_RS01975 or HMPREF9973_RS04780 | -
L-Lactate dehydrogenase (menaquinone) | L-lactate + Menaquinone 8 -> Menaquinol 8 + Pyruvate | cytosol | 1.1.2.3 | EQW00_RS01975 or HMPREF9973_RS04780 | -
D-lactate dehydrogenase | D-lactate + Ubiquinone-8 -> Pyruvate + Ubiquinol-8 | cytosol | 1.1.2.4 | HMPREF9973_RS05260 or HMPREF9973_RS0112895 | -
Malic Enzyme (NADP) | L-malate + NADP+ -> CO2 + NADPH + Pyruvate | cytosol | 1.1.1.40 | HMPREF9973_RS07835 | -

Genes: HMPREF9973_RS12215, EQW00_RS04095, WP_002469543.1, HMPREF9973_RS08345, WP_002456688.1, EQW00_RS04705, HMPREF9973_RS05615, HMPREF9973_RS07840, HMPREF9973_RS07845, alsS, EQW00_RS04440, EQW00_RS05755, HMPREF9973_RS07785, HMPREF9973_RS12415, HMPREF9973_RS01070, rpe, HMPREF9973_RS11260, HMPREF9973_RS02635, HMPREF9973_RS02585, HMPREF9973_RS02590, WP_000857159.1, WP_002484496.1, HMPREF9973_RS11915, HMPREF9973_RS07740, HMPREF9973_RS10340, HMPREF9973_RS10335, HMPREF9973_RS10330, HMPREF9973_RS0112895, HMPREF9973_RS05260, HMPREF9973_RS08270, HMPREF9973_RS05250, HMPREF9973_RS05230, EQW00_RS01975, HMPREF9973_RS04780, HMPREF9973_RS07835, HMPREF9973_RS10230, HMPREF9973_RS10235, HMPREF9973_RS04965, HMPREF9973_RS10300, WP_000036757.1, HMPREF9973_RS07710, WP_002484654.1, pta, HMPREF9973_RS01980, HMPREF9973_RS02695, EQW00_RS01655, EQW00_RS02175